Pathway: RNA polymerase - Staphylococcus schleiferi 1360-13
KEGG pathway ssch03020
Organism: Staphylococcus schleiferi 1360-13 (Prokaryotes > Bacteria > Bacilli > Staphylococcus)
Derived from the reference map by orthology, which does not show that the pathway is active here.
Class: Genetic Information Processing > Transcription

[Genes]
LH95_10520: DNA-directed RNA polymerase subunit beta [K03043; EC 2.7.7.6]
LH95_10515: DNA-directed RNA polymerase subunit beta' [K03046; EC 2.7.7.6]
LH95_03105: DNA-directed RNA polymerase subunit alpha [K03040; EC 2.7.7.6]
LH95_07755: DNA-directed RNA polymerase subunit omega [K03060; EC 2.7.7.6]
LH95_03465: DNA-directed RNA polymerase subunit delta [K03048]
